Exchange/demand reaction in Staphylococcus aureus KT 314250
Subsystem of AGORA2 Staphylococcus aureus KT 314250, a genome-scale metabolic model of Staphylococcus aureus KT 314250, version 2.01. It holds 180 reactions and 111 genes.

- ATP + H2O => ADP + H+ + phosphate in the cytosol. Demand for ATP, Cytosolic, no gene assigned. MetaNetX MNXR892.
- => DNA replication in the cytosol. DNA replication, encoded by C429_RS11910 and C429_RS07530 and unknown gene and C429_RS06165 and unknown gene and C429_RS08320 and C429_RS12840 and C429_RS08325 and C429_RS07210 and C429_RS07535 and (C429_RS04745 or C429_RS14945) and C429_RS15360 and C429_RS08340 and C429_RS09990 and C429_RS06075 and C429_RS09355 and C429_RS08345 and C429_RS09360 and C429_RS10175 and C429_RS15255 and C429_RS14390 and C429_RS11905 and C429_RS12220.
- => Protein biosynthesis in the cytosol. Protein biosynthesis, encoded by C429_RS06250 and C429_RS06920 and C429_RS16705 and C429_RS11500 and C429_RS16695 and C429_RS16670 and C429_RS06050 and C429_RS16730 and C429_RS05855 and C429_RS12130 and C429_RS10300 and C429_RS16660 and C429_RS04740 and C429_RS16620 and C429_RS11495 and C429_RS15305 and C429_RS16750 and C429_RS11420 and C429_RS06300 and C429_RS16715 and C429_RS16740 and C429_RS16790 and C429_RS05860 and C429_RS12955 and C429_RS05090 and C429_RS15235 and C429_RS07145 and C429_RS16650 and C429_RS16735 and C429_RS09330 and (C429_RS07265 or C429_RS17955 or C429_RS13270) and C429_RS16725 and C429_RS08305 and C429_RS10205 and C429_RS12870 and C429_RS16710 and C429_RS06055 and C429_RS04750 and C429_RS16625 and (C429_RS13275 or C429_RS16720) and C429_RS05980 and C429_RS16760 and C429_RS16665 and C429_RS15060 and C429_RS16745 and C429_RS08275 and unknown gene and C429_RS16700 and C429_RS05930 and C429_RS11460 and C429_RS15345 and C429_RS15220 and C429_RS11470 and C429_RS16775 and C429_RS16690 and C429_RS06070 and C429_RS05715 and C429_RS08350 and C429_RS05800 and C429_RS11410 and C429_RS09335 and unknown gene and (C429_RS10340 or C429_RS0103400) and C429_RS05940 and C429_RS11465 and C429_RS16780 and unknown gene and C429_RS16770 and C429_RS16295 and C429_RS16755 and C429_RS16915 and C429_RS16920 and C429_RS09340 and C429_RS14005 and C429_RS16765 and C429_RS16785 and C429_RS09995.
- => RNA transcription in the cytosol. RNA transcription, encoded by C429_RS12920 and C429_RS15260 and unknown gene and C429_RS08355 and unknown gene and C429_RS11485 and C429_RS15225 and C429_RS12145 and C429_RS11480 and C429_RS08245 and C429_RS07215 and C429_RS08250 and C429_RS16655.
Boundary reactions, cytosol, leaves the system: 4-Hydroxy-benzyl alcohol; 5-deoxyribose; 5-Methylthio-D-ribose; S-Adenosyl-4-methylthio-2-oxobutanoate; Hydroquinone; Sodium; Biotin; 5-Deoxyadenosine; KDO(2)-lipid IV(A) with laurate; teichuronic acid (GlcA + GalNac, 45 repeating unit).
Boundary reactions, cytosol, both ways: 4,5-dihydroxy-2,3-pentanedione; Produced biomass; Peptidoglycan polymer (n-1 subunits); Sulfur.
Boundary reactions, extracellular space, both ways: 2-Oxobutanoate; 4-Amino-5-hydroxymethyl-2-methylpyrimidine; 5-Aminosalicylic Acid (Mesalamine); Acetate; N-Acetyl-5-Aminosalicylic Acid; Acetaldehyde; N-acetyl-D-glucosamine; N-Acetylisoniazid; N-acetylneuraminate; (R)-Acetoin; Adenine; Adenosine; Adenosylcobalamin; 2-Oxoglutarate; D-alanine; L-alanine; L-alanyl-L-aspartate; L-alanyl-L-glutamine; L-alanyl-L-glutamate; L-alanylglycine; L-alanyl-L-histidine; L-alanyl-L-leucine; L-alanyl-L-threonine; L-arabinose; Arbutin; L-arginine; Arsenobetaine; arsenite; arsenate; L-aspartate; Biotin; benzoate; Benzamide; calcium(2+); Cob(I)alamin; Cadmium; L-cysteinylglycine; Choline; Choline sulfate; Citrate; Chloride; Carbon dioxide; Co2+; L-Carnitine; crotonobetaine; Cu2+; L-cysteine; Cytidine; 2-deoxyadenosine; Deoxycytidine; Gemcitabine; 2,2-Difluorodeoxyuridine; Deoxyguanosine; Diacetyl; Deoxyinosine; 2-deoxy-D-ribose; Deoxyuridine; Ethanol; formaldehyde; Fe2+; Fe3+; Ferrichrome; Folate; Formate; D-Fructose; L-Fucose 1-phosphate; D-Glucose 6-phosphate; D-Galactose; galactitol; D-Glucosamine; gamma-butyrobetaine; D-glucose; D-gluconate; L-glutamine; L-glutamate; Glycine; Glycyl-L-asparagine; Glycyl-L-aspartate; glycine betaine; Glycerol; Glycerol 3-phosphate; Gly-Cys; Glycyl-L-glutamine; Glycyl-L-glutamate; Glycylleucine; Glycyl-L-methionine; Glycylphenylalanine; Glycylproline; Glycyl-L-tyrosine; proton; Water; Hydrogen sulfide; Hg2+; L-histidine; L-isoleucine; Inosine; Isoniazid; potassium; D-lactate; L-lactate; Lactose; L-leucine; L-lysine; L-malate; Maltose; Maltohexaose; maltotriose; D-Mannose; D-Mannose 6-phosphate; methanol; D-Methionine; L-methionine; L-methionyl-L-alanine; L-methionine-R-sulfoxide; L-Methionine Sulfoxide; magnesium; Mn2+; D-Mannitol; Menaquinone 7; Menaquinone 8; Sodium; Nicotinate; Nicotinamide; Ammonium; nickel; Nitrite; Nitrate; O2; octadecanoate (n-C18:0); Ornithine; Lead; Protoheme; hydrogenphosphate; Pimelate; (R)-Pantothenate; Diphosphate; L-proline; Putrescine; R406; R788 (Fostamatinib); D-ribose; Riboflavin; Salicin; D-glucitol; D-serine; L-serine; Siroheme; sulfate; Spermidine; Succinate.
Boundary reactions, extracellular space, both ways: Sucrose; Thiamin; Thymidine; trimethylamine; Trimethylamine N-oxide; Trehalose; uracil; Urea; Uridine; L-valine; Xanthine; Zinc.

Genes: C429_RS11910, C429_RS07530, C429_RS06165, C429_RS08320, C429_RS12840, C429_RS08325, C429_RS07210, C429_RS07535, C429_RS04745, C429_RS14945, C429_RS15360, C429_RS08340, C429_RS09990, C429_RS06075, C429_RS09355, C429_RS08345, C429_RS09360, C429_RS10175, C429_RS15255, C429_RS14390, C429_RS11905, C429_RS12220, C429_RS06250, C429_RS06920, C429_RS16705, C429_RS11500, C429_RS16695, C429_RS16670, C429_RS06050, C429_RS16730, C429_RS05855, C429_RS12130, C429_RS10300, C429_RS16660, C429_RS04740, C429_RS16620, C429_RS11495, C429_RS15305, C429_RS16750, C429_RS11420, C429_RS06300, C429_RS16715, C429_RS16740, C429_RS16790, C429_RS05860, C429_RS12955, C429_RS05090, C429_RS15235, C429_RS07145, C429_RS16650, C429_RS16735, C429_RS09330, C429_RS07265, C429_RS17955, C429_RS13270, C429_RS16725, C429_RS08305, C429_RS10205, C429_RS12870, C429_RS16710, C429_RS06055, C429_RS04750, C429_RS16625, C429_RS13275, C429_RS16720, C429_RS05980, C429_RS16760, C429_RS16665, C429_RS15060, C429_RS16745, C429_RS08275, C429_RS16700, C429_RS05930, C429_RS11460, C429_RS15345, C429_RS15220, C429_RS11470, C429_RS16775, C429_RS16690, C429_RS06070, C429_RS05715, C429_RS08350, C429_RS05800, C429_RS11410, C429_RS09335, C429_RS10340, C429_RS0103400, C429_RS05940, C429_RS11465, C429_RS16780, C429_RS16770, C429_RS16295, C429_RS16755, C429_RS16915, C429_RS16920, C429_RS09340, C429_RS14005, C429_RS16765, C429_RS16785, C429_RS09995, C429_RS12920, C429_RS15260, C429_RS08355, C429_RS11485, C429_RS15225, C429_RS12145, C429_RS11480, C429_RS08245, C429_RS07215, C429_RS08250, C429_RS16655